Cardiolipin Biosynthesis CL(14:0/i-17:0/a-21:0/i-22:0) (SMP0634807)

Organism: Rattus norvegicus
Category: Metabolite Pathway / Metabolic
Propagated by homology from SMP0203902

Summary
Cardiolipin (CL) is an important component of the inner mitochondrial membrane where it constitutes about 20% of the total lipid composition. It is essential for the optimal function of numerous enzymes that are involved in mitochondrial energy metabolism (Wikipedia). Cardiolipin biosynthesis occurs mainly in the mitochondria, but there also exists an alternative synthesis route for CDP-diacylglycerol that takes place in the endoplasmic reticulum. This second route may supplement this pathway. All membrane-localized enzymes are coloured dark green in the image. First, dihydroxyacetone phosphate (or glycerone phosphate) from glycolysis is used by the cytosolic enzyme glycerol-3-phosphate dehydrogenase [NAD(+)] to synthesize sn-glycerol 3-phosphate. Second, the mitochondrial outer membrane enzyme glycerol-3-phosphate acyltransferase esterifies an acyl-group to the sn-1 position of sn-glycerol 3-phosphate to form 1-acyl-sn-glycerol 3-phosphate (lysophosphatidic acid or LPA). Third, the enzyme 1-acyl-sn-glycerol-3-phosphate acyltransferase converts LPA into phosphatidic acid (PA or 1,2-diacyl-sn-glycerol 3-phosphate) by esterifying an acyl-group to the sn-2 position of the glycerol backbone. PA is then transferred to the inner mitochondrial membrane to continue cardiolipin synthesis. Fourth, magnesium-dependent phosphatidate cytidylyltransferase catalyzes the conversion of PA into CDP-diacylglycerol. Fifth, CDP-diacylglycerol--glycerol-3-phosphate 3-phosphatidyltransferase synthesizes phosphatidylglycerophosphate (PGP). Sixth, phosphatidylglycerophosphatase and protein-tyrosine phosphatase dephosphorylates PGP to form phosphatidylglycerol (PG). Last, cardiolipin synthase catalyzes the synthesis of cardiolipin by transferring a phosphatidyl group from a second CDP-diacylglycerol to PG. It requires a divalent metal cation cofactor.

References
PMID 15057822, PMID 22673903, PMID 15489334, PMID 15632090